One subsystem of AGORA2 Staphylococcus aureus subsp aureus CIG1176, a genome-scale metabolic model of Staphylococcus aureus subsp aureus CIG1176, version 2.01: 160 reactions and 22 genes (part 1 of 2).

- 14-methyl-hexa-decanoyl-ACP + Coenzyme A ⇌ acyl carrier protein + fa12coa,Anteiso-C17:0 CoA Anteisoheptadecanoyl-CoA in the cytosol. 14-methyl-hexa-decanoyl-ACP[acyl-carrier-protein] transferase (EC 2.3.1.180), encoded by DH40_RS13685.
- 2-methylbutanoyl-CoA(4-) + acyl carrier protein ⇌ 2-methylbutanoyl-ACP,2-methylbutyryl-ACP + Coenzyme A in the cytosol. 2-methylbutanoyl-CoA[acyl-carrier-protein] transferase (EC 2.3.1.180), encoded by DH40_RS13685.
- 12-methyl-tetra-decanoyl-ACP + Coenzyme A ⇌ acyl carrier protein + fa4coa,Anteiso-C15:0 CoA Anteisopentadecanoyl-CoA in the cytosol. 12-methyl-tetra-decanoyl-ACP[acyl-carrier-protein] transferase (EC 2.3.1.180), encoded by DH40_RS13685.
- acyl carrier protein + isobutyryl-CoA(4-) ⇌ 2-methylpropionyl-ACP,isobutyryl-ACP + Coenzyme A in the cytosol. 2-methylpropionyl-CoA[acyl-carrier-protein] transferase (EC 2.3.1.180), encoded by DH40_RS13685.
- 14-methyl-pentadecanoyl-ACP + Coenzyme A ⇌ acyl carrier protein + fa6coa,Iso-C16:0 CoA Isohexadecanoyl-CoA in the cytosol. 14-methyl-pentadecanoyl-ACP[acyl-carrier-protein] transferase (EC 2.3.1.180), encoded by DH40_RS13685.
- 15-methyl-hexa-decanoyl-ACP + Coenzyme A ⇌ acyl carrier protein + fa11coa, Iso-C17:0 CoA Isoheptadecanoyl-CoA in the cytosol. 15-methyl-hexa-decanoyl-ACP[acyl-carrier-protein] transferase (EC 2.3.1.180), encoded by DH40_RS13685.
- 13-methyl-tetra-decanoyl-ACP + Coenzyme A ⇌ acyl carrier protein + fa3coa,Iso-C15:0 CoA Isopentadecanoyl-CoA in the cytosol. 13-methyl-tetra-decanoyl-ACP[acyl-carrier-protein] transferase (EC 2.3.1.180), encoded by DH40_RS13685.
- 12-methyl-tridecanoyl-ACP + Coenzyme A ⇌ acyl carrier protein + fa1coa,Iso-C14:0 CoA Isotetradecanoyl-CoA in the cytosol. 12-methyl-tridecanoyl-ACP[acyl-carrier-protein] transferase (EC 2.3.1.180), encoded by DH40_RS13685.
- acyl carrier protein + Isovaleryl-CoA ⇌ 3-methylbutanoyl-ACP,isovaleryl-ACP + Coenzyme A in the cytosol. 3-methylbutanoyl-CoA[acyl-carrier-protein] transferase (EC 2.3.1.180), encoded by DH40_RS13685.
- Coenzyme A + Palmitoyl-ACP (n-C16:0ACP) ⇌ acyl carrier protein + Palmitoyl-CoA (n-C16:0CoA) in the cytosol. hexadecanoyl-ACP[acyl-carrier-protein] transferase (EC 2.3.1.180), encoded by DH40_RS13685.
- Coenzyme A + Octadecanoyl-ACP (n-C18:0ACP) ⇌ acyl carrier protein + Stearoyl-CoA (n-C18:0CoA) in the cytosol. stearyl-ACP[acyl-carrier-protein] transferase (EC 2.3.1.180), encoded by DH40_RS13685.
- Coenzyme A + Myristoyl-ACP (n-C14:0ACP) ⇌ acyl carrier protein + Tetradecanoyl-CoA (n-C14:0CoA) in the cytosol. tetradecanoyl-ACP[acyl-carrier-protein] transferase (EC 2.3.1.180), encoded by DH40_RS13685.
- 1-tetradecanoyl-sn-glycerol 3-phosphate + Tetradecanoyl-CoA (n-C14:0CoA) → Coenzyme A + 1,2-ditetradecanoyl-sn-glycerol 3-phosphate in the cytosol. myristoyl-1-acylglycerol-3-phosphate O-acyltransferase (EC 2.3.1.51), encoded by DH40_RS16770.
- CTP + proton + 1,2-ditetradecanoyl-sn-glycerol 3-phosphate → CDP-1,2-ditetradecanoylglycerol + Diphosphate in the cytosol. CDP-diacylglycerol synthetase (n-C14:0) (EC 2.7.7.41), encoded by DH40_RS13860.
- CDP-1,2-ditetradecanoylglycerol + Glycerol 3-phosphate → CMP + proton + Phosphatidylglycerophosphate (ditetradecanoyl, n-C14:0) in the cytosol. Phosphatidylglycerol synthase (n-C14:0) (EC 2.7.8.5), encoded by DH40_RS13970.
- 1-octadecanoyl-sn-glycerol 3-phosphate + Stearoyl-CoA (n-C18:0CoA) → Coenzyme A + 1,2-dioctadecanoyl-sn-glycerol 3-phosphate in the cytosol. stearoyl-1-acylglycerol-3-phosphate O-acyltransferase (EC 2.3.1.51), encoded by DH40_RS16770.
- CTP + proton + 1,2-dioctadecanoyl-sn-glycerol 3-phosphate → CDP-1,2-dioctadecanoylglycerol + Diphosphate in the cytosol. CDP-diacylglycerol synthetase (n-C18:0) (EC 2.7.7.41), encoded by DH40_RS13860.
- CDP-1,2-dioctadecanoylglycerol + Glycerol 3-phosphate → CMP + proton + Phosphatidylglycerophosphate (dioctadecanoyl, n-C18:0) in the cytosol. Phosphatidylglycerol synthase (n-C18:0) (EC 2.7.8.5), encoded by DH40_RS13970.
- Water + Phosphatidylglycerophosphate (dioctadecanoyl, n-C18:0) → Phosphatidylglycerol (dioctadecanoyl, n-C18:0) + hydrogenphosphate in the cytosol. phosphatidylglycerol phosphate phosphatase (n-C18:0) (EC 3.1.3.27), no gene assigned.
- 2 Phosphatidylglycerol (dioctadecanoyl, n-C18:0) ⇌ cardiolipin (tetraoctadecanoyl, n-C18:0) + Glycerol in the cytosol. stearoyl-cardiolipin synthase (EC 2.7.8.-), encoded by DH40_RS14290 or DH40_RS17510.
- 2 Phosphatidylglycerol (ditetradecanoyl, n-C14:0) ⇌ cardiolipin (tetratetradecanoyl, n-C14:0) + Glycerol in the cytosol. myristoyl-cardiolipin synthase (EC 2.7.8.-), encoded by DH40_RS14290 or DH40_RS17510.
- 2 Phosphatidylglycerol (dihexadecanoyl, n-C16:0) ⇌ cardiolipin (tetrahexadecanoyl, n-C16:0) + Glycerol in the cytosol. palmitoyl-cardiolipin synthase (EC 2.7.8.-), encoded by DH40_RS17510 or DH40_RS14290.
- 2 Phosphatidylglycerol (12-methyl-tetradecanoyl, anteiso-C15) ⇌ cardiolipin (12-methyl-tetradecanoyl, anteiso-C15) + Glycerol in the cytosol. anteisopentadecanoyl-cardiolipin synthase (EC 2.7.8.-), encoded by DH40_RS17510 or DH40_RS14290.
- 2 Phosphatidylglycerol (14-methyl-hexadecanoyl, anteiso-C17) ⇌ cardiolipin (14-methyl-hexadecanoyl, anteiso-C17) + Glycerol in the cytosol. anteisoheptadecanoyl-cardiolipin synthase (EC 2.7.8.-), encoded by DH40_RS17510 or DH40_RS14290.
- 2 Phosphatidylglycerol (12-methyltridecanoyl, iso-C14) ⇌ cardiolipin (12-methyl-tridecanoyl, iso-C14) + Glycerol in the cytosol. isotetradecanoyl-cardiolipin synthase (EC 2.7.8.-), encoded by DH40_RS14290 or DH40_RS17510.
- 2 Phosphatidylglycerol (13-methyltetradecanoyl, iso-C15) ⇌ cardiolipin (13-methyl-tetradecanoyl, iso-C15) + Glycerol in the cytosol. isopentadecanoyl-cardiolipin synthase (EC 2.7.8.-), encoded by DH40_RS14290 or DH40_RS17510.
- 2 Phosphatidylglycerol (14-methylpentadecanoyl, iso-C16) ⇌ cardiolipin (14-methyl-pentadecanoyl, iso-C16) + Glycerol in the cytosol. isohexadecanoyl-cardiolipin synthase (EC 2.7.8.-), encoded by DH40_RS14290 or DH40_RS17510.
- 2 Phosphatidylglycerol (15-methyl-hexadecanoyl, iso-C17) ⇌ cardiolipin (15-methyl-hexadecanoyl, iso-C17) + Glycerol in the cytosol. isoheptadecanoyl-cardiolipin synthase (EC 2.7.8.-), encoded by DH40_RS14290 or DH40_RS17510.
- ATP + Glycerol → ADP + Glycerol 3-phosphate + proton in the cytosol. Glycerol Kinase (EC 2.7.1.30), encoded by DH40_RS14050.
- Dodecanoyl-ACP (n-C12:0ACP) + Glycerol 3-phosphate → 1-acyl-sn-glycerol 3-phosphate(2-) + acyl carrier protein in the cytosol. glycerol-3-phosphate acyltransferase (C12:0) (EC 2.3.1.15), encoded by DH40_RS14485 and DH40_RS13680.
- 1-acyl-sn-glycerol 3-phosphate(2-) + Dodecanoyl-ACP (n-C12:0ACP) → acyl carrier protein + 1,2-didodecanoyl-sn-glycerol 3-phosphate in the cytosol. 1-tetradecanoyl-sn-glycerol 3-phosphate O-acyltransferase (n-C12:0) (EC 2.3.1.51), encoded by DH40_RS16770.
- CTP + proton + 1,2-didodecanoyl-sn-glycerol 3-phosphate → CDP-1,2-didodecanoylglycerol + Diphosphate in the cytosol. CDP-diacylglycerol synthetase (n-C12:0) (EC 2.7.7.41), encoded by DH40_RS13860.
- CDP-1,2-didodecanoylglycerol + Glycerol 3-phosphate → CMP + proton + Phosphatidylglycerophosphate (didodecanoyl, n-C12:0) in the cytosol. Phosphatidylglycerol synthase (n-C12:0) (EC 2.7.8.5), encoded by DH40_RS13970.
- 1-acyl-sn-glycerol 3-phosphate(2-) + Water → laurate + Glycerol 3-phosphate + proton in the cytosol. Lysophospholipase L1 (2-acylglycerophosphotidate, n-C12:0) (EC 3.1.1.5), encoded by DH40_RS17000 or DH40_RS14060.
- Glycerol 3-phosphate + Myristoyl-ACP (n-C14:0ACP) → 1-tetradecanoyl-sn-glycerol 3-phosphate + acyl carrier protein in the cytosol. glycerol-3-phosphate acyltransferase (C14:0) (EC 2.3.1.15), encoded by DH40_RS14485 and DH40_RS13680.
- 1-tetradecanoyl-sn-glycerol 3-phosphate + Myristoyl-ACP (n-C14:0ACP) → acyl carrier protein + 1,2-ditetradecanoyl-sn-glycerol 3-phosphate in the cytosol. 1-tetradecanoyl-sn-glycerol 3-phosphate O-acyltransferase (n-C14:0) (EC 2.3.1.51), encoded by DH40_RS16770.
- 1-tetradecanoyl-sn-glycerol 3-phosphate + Water → Glycerol 3-phosphate + proton + tetradecanoate (n-C14:0) in the cytosol. Lysophospholipase L1 (2-acylglycerophosphotidate, n-C14:0) (EC 3.1.1.5), encoded by DH40_RS17000 or DH40_RS14060.
- Glycerol 3-phosphate + cis-tetradec-7-enoyl-[acyl-carrier protein] (n-C14:1) → 1-tetradec-7-enoyl-sn-glycerol 3-phosphate + acyl carrier protein in the cytosol. glycerol-3-phosphate acyltransferase (C14:1) (EC 2.3.1.15), encoded by DH40_RS14485 and DH40_RS13680.
- 1-tetradec-7-enoyl-sn-glycerol 3-phosphate + cis-tetradec-7-enoyl-[acyl-carrier protein] (n-C14:1) → acyl carrier protein + 1,2-ditetradec-7-enoyl-sn-glycerol 3-phosphate in the cytosol. 1-tetradec-7-enoyl-sn-glycerol 3-phosphate O-acyltransferase (n-C14:1) (EC 2.3.1.51), encoded by DH40_RS16770.
- CTP + proton + 1,2-ditetradec-7-enoyl-sn-glycerol 3-phosphate → CDP-1,2-ditetradec-7-enoylglycerol + Diphosphate in the cytosol. CDP-diacylglycerol synthetase (n-C14:1) (EC 2.7.7.41), encoded by DH40_RS13860.
- CDP-1,2-ditetradec-7-enoylglycerol + Glycerol 3-phosphate → CMP + proton + Phosphatidylglycerophosphate (ditetradec-7-enoyl, n-C14:1) in the cytosol. Phosphatidylglycerol synthase (n-C14:1) (EC 2.7.8.5), encoded by DH40_RS13970.
- 1-tetradec-7-enoyl-sn-glycerol 3-phosphate + Water → Glycerol 3-phosphate + proton + tetradecenoate (n-C14:1) in the cytosol. Lysophospholipase L1 (2-acylglycerophosphotidate, n-C14:1) (EC 3.1.1.5), encoded by DH40_RS17000 or DH40_RS14060.
- Glycerol 3-phosphate + Palmitoyl-ACP (n-C16:0ACP) → 1-hexadecanoyl-sn-glycerol 3-phosphate + acyl carrier protein in the cytosol. glycerol-3-phosphate acyltransferase (C16:0) (EC 2.3.1.15), encoded by DH40_RS14485 and DH40_RS13680.
- 1-hexadecanoyl-sn-glycerol 3-phosphate + Palmitoyl-CoA (n-C16:0CoA) → Coenzyme A + 1,2-dihexadecanoyl-sn-glycerol 3-phosphate in the cytosol. palmitoyl-1-acylglycerol-3-phosphate O-acyltransferase (EC 2.3.1.51), encoded by DH40_RS16770.
- CTP + proton + 1,2-dihexadecanoyl-sn-glycerol 3-phosphate → CDP-1,2-dihexadecanoylglycerol + Diphosphate in the cytosol. CDP-diacylglycerol synthetase (n-C16:0) (EC 2.7.7.41), encoded by DH40_RS13860.
- CDP-1,2-dihexadecanoylglycerol + Glycerol 3-phosphate → CMP + proton + Phosphatidylglycerophosphate (dihexadecanoyl, n-C16:0) in the cytosol. Phosphatidylglycerol synthase (n-C16:0) (EC 2.7.8.5), encoded by DH40_RS13970.
- 1-hexadecanoyl-sn-glycerol 3-phosphate + Palmitoyl-ACP (n-C16:0ACP) → acyl carrier protein + 1,2-dihexadecanoyl-sn-glycerol 3-phosphate in the cytosol. 1-hexadecanoyl-sn-glycerol 3-phosphate O-acyltransferase (n-C16:0) (EC 2.3.1.51), encoded by DH40_RS16770.
- 1-hexadecanoyl-sn-glycerol 3-phosphate + Water → Glycerol 3-phosphate + proton + Hexadecanoate (n-C16:0) in the cytosol. Lysophospholipase L1 (2-acylglycerophosphotidate, n-C16:0) (EC 3.1.1.5), encoded by DH40_RS17000 or DH40_RS14060.
- Glycerol 3-phosphate + cis-hexadec-9-enoyl-[acyl-carrier protein] (n-C16:1) → 1-hexadec-9-enoyl-sn-glycerol 3-phosphate + acyl carrier protein in the cytosol. glycerol-3-phosphate acyltransferase (C16:1) (EC 2.3.1.15), encoded by DH40_RS13680 and DH40_RS14485.
- 1-hexadec-9-enoyl-sn-glycerol 3-phosphate + cis-hexadec-9-enoyl-[acyl-carrier protein] (n-C16:1) → acyl carrier protein + 1,2-dihexadec-9-enoyl-sn-glycerol 3-phosphate in the cytosol. 1-hexadec-7-enoyl-sn-glycerol 3-phosphate O-acyltransferase (n-C16:1) (EC 2.3.1.51), encoded by DH40_RS16770.
- CTP + proton + 1,2-dihexadec-9-enoyl-sn-glycerol 3-phosphate → CDP-1,2-dihexadec-9-enoylglycerol + Diphosphate in the cytosol. CDP-diacylglycerol synthetase (n-C16:1) (EC 2.7.7.41), encoded by DH40_RS13860.
- CDP-1,2-dihexadec-9-enoylglycerol + Glycerol 3-phosphate → CMP + proton + Phosphatidylglycerophosphate (dihexadec-9-enoyl, n-C16:1) in the cytosol. Phosphatidylglycerol synthase (n-C16:1) (EC 2.7.8.5), encoded by DH40_RS13970.
- 1-hexadec-9-enoyl-sn-glycerol 3-phosphate + Water → Glycerol 3-phosphate + proton + Hexadecenoate (n-C16:1) in the cytosol. Lysophospholipase L1 (2-acylglycerophosphotidate, n-C16:1) (EC 3.1.1.5), encoded by DH40_RS17000 or DH40_RS14060.
- Glycerol 3-phosphate + Octadecanoyl-ACP (n-C18:0ACP) → 1-octadecanoyl-sn-glycerol 3-phosphate + acyl carrier protein in the cytosol. glycerol-3-phosphate acyltransferase (C18:0) (EC 2.3.1.15), encoded by DH40_RS13680 and DH40_RS14485.
- 1-octadecanoyl-sn-glycerol 3-phosphate + Octadecanoyl-ACP (n-C18:0ACP) → acyl carrier protein + 1,2-dioctadecanoyl-sn-glycerol 3-phosphate in the cytosol. 1-octadecanoyl-sn-glycerol 3-phosphate O-acyltransferase (n-C18:0) (EC 2.3.1.51), encoded by DH40_RS16770.
- Water + 1,2-dioctadecanoyl-sn-glycerol 3-phosphate → 1,2-Diacyl-sn-glycerol (dioctadecanoyl, n-C18:0) + hydrogenphosphate in the cytosol. Phosphatidate phosphatase (n-C18:0) (EC 3.1.3.4), no gene assigned.
- 1,2-Diacyl-sn-glycerol (dioctadecanoyl, n-C18:0) + ATP → ADP + proton + 1,2-dioctadecanoyl-sn-glycerol 3-phosphate in the cytosol. diacylglycerol kinase (n-C18:0) (EC 2.7.1.107), encoded by DH40_RS15925.
- 1-octadecanoyl-sn-glycerol 3-phosphate + Water → Glycerol 3-phosphate + proton + octadecanoate (n-C18:0) in the cytosol. Lysophospholipase L1 (2-acylglycerophosphotidate, n-C18:0) (EC 3.1.1.5), encoded by DH40_RS14060 or DH40_RS17000.
- Glycerol 3-phosphate + cis-octadec-11-enoyl-[acyl-carrier protein] (n-C18:1) → 1-octadec-11-enoyl-sn-glycerol 3-phosphate + acyl carrier protein in the cytosol. glycerol-3-phosphate acyltransferase (C18:1) (EC 2.3.1.15), encoded by DH40_RS13680 and DH40_RS14485.
- 1-octadec-11-enoyl-sn-glycerol 3-phosphate + cis-octadec-11-enoyl-[acyl-carrier protein] (n-C18:1) → acyl carrier protein + 1,2-dioctadec-11-enoyl-sn-glycerol 3-phosphate in the cytosol. 1-octadec-7-enoyl-sn-glycerol 3-phosphate O-acyltransferase (n-C18:1) (EC 2.3.1.51), encoded by DH40_RS16770.
- CTP + proton + 1,2-dioctadec-11-enoyl-sn-glycerol 3-phosphate → CDP-1,2-dioctadec-11-enoylglycerol + Diphosphate in the cytosol. CDP-diacylglycerol synthetase (n-C18:1) (EC 2.7.7.41), encoded by DH40_RS13860.
- CDP-1,2-dioctadec-11-enoylglycerol + Glycerol 3-phosphate → CMP + proton + Phosphatidylglycerophosphate (dioctadec-11-enoyl, n-C18:1) in the cytosol. Phosphatidylglycerol synthase (n-C18:1) (EC 2.7.8.5), encoded by DH40_RS13970.
- 1-octadec-11-enoyl-sn-glycerol 3-phosphate + Water → Glycerol 3-phosphate + proton + octadecenoate (n-C18:1) in the cytosol. Lysophospholipase L1 (2-acylglycerophosphotidate, n-C18:1) (EC 3.1.1.5), encoded by DH40_RS14060 or DH40_RS17000.
- fa4coa,Anteiso-C15:0 CoA Anteisopentadecanoyl-CoA + Glycerol 3-phosphate + proton → 1-anteisopentadecanoyl-sn-glycerol 3-phosphate (12-methyl-tetradecanoyl, anteiso-C15) + Coenzyme A in the cytosol. anteisopentadecanoyl-glycerol-3-phosphate O-acyltransferase (EC 2.3.1.15), encoded by DH40_RS14485 and DH40_RS13680.
- 1-anteisopentadecanoyl-sn-glycerol 3-phosphate (12-methyl-tetradecanoyl, anteiso-C15) + fa4coa,Anteiso-C15:0 CoA Anteisopentadecanoyl-CoA → Coenzyme A + proton + 1,2-dianteisopentadecanoyl-sn-glycerol 3-phosphate (12-methyl-tetradecanoyl, anteiso-C15) in the cytosol. anteisopentadecanoyl-1-acylglycerol-3-phosphate O-acyltransferase (EC 2.3.1.51), encoded by DH40_RS16770.
- CTP + proton + 1,2-dianteisopentadecanoyl-sn-glycerol 3-phosphate (12-methyl-tetradecanoyl, anteiso-C15) → CDP-1,2-dianteisopentadecanoylglycerol (12-methyl-tetradecanoyl, anteiso-C15) + Diphosphate in the cytosol. anteisopentadecanoyl-phosphatidate cytidylyltransferase (EC 2.7.7.41), encoded by DH40_RS13860.
- CDP-1,2-dianteisopentadecanoylglycerol (12-methyl-tetradecanoyl, anteiso-C15) + Glycerol 3-phosphate → CMP + proton + Phosphatidylglycerophosphate (12-methyl-tetradecanoyl, anteiso-C15) in the cytosol. anteisopentadecanoyl-CDPdiacylglycerolsn-glycerol-3-phosphate 3-phosphatidyltransferase (EC 2.7.8.5), encoded by DH40_RS13970.
- fa12coa,Anteiso-C17:0 CoA Anteisoheptadecanoyl-CoA + Glycerol 3-phosphate → 1-anteisoheptadecanoyl-sn-glycerol 3-phosphate (14-methyl-hexadecanoyl, anteiso-C17) + Coenzyme A in the cytosol. anteisoheptadecanoyl-glycerol-3-phosphate O-acyltransferase (EC 2.3.1.15), encoded by DH40_RS14485 and DH40_RS13680.
- 1-anteisoheptadecanoyl-sn-glycerol 3-phosphate (14-methyl-hexadecanoyl, anteiso-C17) + fa12coa,Anteiso-C17:0 CoA Anteisoheptadecanoyl-CoA → Coenzyme A + 1,2-dianteisoheptadecanoyl-sn-glycerol 3-phosphate (14-methyl-hexadecanoyl, anteiso-C17) in the cytosol. anteisoheptadecanoyl-1-acylglycerol-3-phosphate O-acyltransferase (EC 2.3.1.51), encoded by DH40_RS16770.
- CTP + proton + 1,2-dianteisoheptadecanoyl-sn-glycerol 3-phosphate (14-methyl-hexadecanoyl, anteiso-C17) → CDP-1,2-dianteisoheptadecanoylglycerol (14-methyl-hexadecanoyl, anteiso-C17) + Diphosphate in the cytosol. anteisoheptadecanoyl-phosphatidate cytidylyltransferase (EC 2.7.7.41), encoded by DH40_RS13860.
- CDP-1,2-dianteisoheptadecanoylglycerol (14-methyl-hexadecanoyl, anteiso-C17) + Glycerol 3-phosphate → CMP + proton + Phosphatidylglycerophosphate (14-methyl-hexadecanoyl, anteiso-C17) in the cytosol. anteisoheptadecanoyl-CDPdiacylglycerolsn-glycerol-3-phosphate 3-phosphatidyltransferase (EC 2.7.8.5), encoded by DH40_RS13970.
- Water + Phosphatidylglycerophosphate (14-methyl-hexadecanoyl, anteiso-C17) → Phosphatidylglycerol (14-methyl-hexadecanoyl, anteiso-C17) + hydrogenphosphate in the cytosol. anteisoheptadecanoyl-Phosphatidylglycerophosphate phosphohydrolase (EC 3.1.3.27), no gene assigned.
- CDP-1,2-dianteisoheptadecanoylglycerol (14-methyl-hexadecanoyl, anteiso-C17) + L-serine → CMP + proton + Phosphatidylserine (14-methyl-hexadecanoyl, anteiso-C17) in the cytosol. anteisoheptadecanoyl-CDPdiacylglycerol-serine O-phosphatidyltransferase (EC 2.7.8.8), no gene assigned.
- proton + Phosphatidylserine (14-methyl-hexadecanoyl, anteiso-C17) → Carbon dioxide + Phosphatidylethanolamine (14-methyl-hexadecanoyl, anteiso-C17) in the cytosol. anteisoheptadecanoyl-phosphatidylserine decarboxylase (EC 4.1.1.65), no gene assigned.
- Water + 1,2-dianteisoheptadecanoyl-sn-glycerol 3-phosphate (14-methyl-hexadecanoyl, anteiso-C17) → 1,2-Dianteisoheptadecanoyl-sn-glycerol + hydrogenphosphate in the cytosol. anteisoheptadecanoyl-phosphatidic acid phosphatase (EC 3.1.3.4), no gene assigned.
- 1,2-Dianteisoheptadecanoyl-sn-glycerol + UDPglucose ⇌ proton + Monoglucosyl-1,2 dianteisoheptadecanoylglycerol + UDP in the cytosol. anteisoheptadecanoyl-UDP-glucosyltransferase (monoglucosyl), encoded by DH40_RS12245.
- Monoglucosyl-1,2 dianteisoheptadecanoylglycerol + UDPglucose ⇌ Diglucosyl-1,2 dianteisoheptadecanoylglycerol + proton + UDP in the cytosol. anteisoheptadecanoyl-UDP-glucosyltransferase (diglucosyl), encoded by DH40_RS12245.
- 1,2-Dianteisoheptadecanoyl-sn-glycerol + ATP → ADP + proton + 1,2-dianteisoheptadecanoyl-sn-glycerol 3-phosphate (14-methyl-hexadecanoyl, anteiso-C17) in the cytosol. anteisoheptadecanoyl-Diacylglycerol kinase (EC 2.7.1.107), encoded by DH40_RS15925.
- Glycerol 3-phosphate + proton + fa1coa,Iso-C14:0 CoA Isotetradecanoyl-CoA → 1-isotetradecanoyl-sn-glycerol 3-phosphate (12-methyl-tridecanoyl, iso-C14) + Coenzyme A in the cytosol. isotetradecanoyl-glycerol-3-phosphate O-acyltransferase (EC 2.3.1.15), encoded by DH40_RS13680 and DH40_RS14485.
- 1-isotetradecanoyl-sn-glycerol 3-phosphate (12-methyl-tridecanoyl, iso-C14) + fa1coa,Iso-C14:0 CoA Isotetradecanoyl-CoA → Coenzyme A + proton + 1,2-diisotetradecanoyl-sn-glycerol 3-phosphate (12-methyl-tridecanoyl, iso-C14) in the cytosol. isotetradecanoyl-1-acylglycerol-3-phosphate O-acyltransferase (EC 2.3.1.51), encoded by DH40_RS16770.
- CTP + proton + 1,2-diisotetradecanoyl-sn-glycerol 3-phosphate (12-methyl-tridecanoyl, iso-C14) → CDP-1,2-diisotetradecanoylglycerol (12-methyl-tridecanoyl, iso-C14) + Diphosphate in the cytosol. isotetradecanoyl-phosphatidate cytidylyltransferase (EC 2.7.7.41), encoded by DH40_RS13860.

Subsystem: Glycerophospholipid metabolism